Nitrogen cycle - Acaryochloris marina
KEGG pathway amr01310
Organism: Acaryochloris marina (Prokaryotes > Bacteria > Cyanobacteriota > Acaryochloris)
Genes are placed on KEGG's reference pathway by orthology. The organism may not use every step.
Class: Pathway map

This map is essentially the same as map00910 Nitrogen metabolism, but an emphasis here is how chemical compounds are transformed as a biogeochemical cycle and how different microorganisms are involved in specific transformation processes represented by KEGG module M numbers. They include: nitrogen fixation of converting atmospheric nitrogen to ammonia by diazotrophs, such as Rhizobium and Klebsiella, nitrification or oxidation of ammonia to nitrite and nitrate by denitrifying bacteria, such as Nitrosospira, denitrification or reduction of nitrate ultimately to molecular nitrogen by denitrifying bacteria, such as Pseudomonas, dissimilatory nitrate reduction from nitrate to ammonia by many bacteria including Enterobacteria, and annamox or anaerobic ammonium oxidation for conversion of nitrite and ammonium ion directly to molecular nitrogen by certain Planctomycetota. In the nitrogen cycle, eukaryotes are involved only in the energy-consuming assimilatory nitrate reduction. More details of organism groups responsible for each transformation step can be viewed from Taxonomy mapping.

Assimilatory nitrate reduction, nitrate => ammonia (module M00531, complete in this genome):
(1) Nitrate => Nitrite. Nitrite + H2O + 2 Oxidized ferredoxin <=> Nitrate + 2 Reduced ferredoxin (R00791, EC 1.7.7.2). Catalysed by ferredoxin-nitrate reductase: mopB (AM1_2987).
(2) Nitrite => Ammonia. Ammonia + 2 H2O + 6 Oxidized ferredoxin <=> Nitrite + 6 Reduced ferredoxin + 6 H+ (R00790, EC 1.7.7.1). Catalysed by ferredoxin-nitrite reductase: nirA (AM1_2984). Alternatively: Ammonia + 3 NAD+ + 2 H2O <=> Nitrite + 3 NADH + 3 H+ (R00787, EC 1.7.1.15). Catalysed by nitrite reductase (NADH) large subunit: nirB (AM1_3209); nitrite reductase (NADH) small subunit: nirD (AM1_3207).

Further reactions:
- Nitric oxide => Nitrous oxide. 2 Nitric oxide + 2 Ferrocytochrome c + 2 H+ <=> Nitrous oxide + 2 Ferricytochrome c + H2O (R00294, EC 1.7.2.5). Catalysed by nitric oxide reductase subunit B: AM1_0481, AM1_A0139.

Modules complete in this genome:
- Assimilatory nitrate reduction, nitrate => ammonia (M00531)
